Glycerolipid metabolism in Bacteroides thetaiotaomicron
Subsystem of 818.23 (emmamglass/PATHGENN), a genome-scale metabolic model of Bacteroides thetaiotaomicron. It holds 4 reactions and 14 genes.
The model file names no subsystems; reactions are grouped by the subsystem or pathway that their identifiers have in BiGG, VMH, KEGG or MetaCyc, so a group may be only a fragment of its pathway.
The model names genes by KEGG entries, such as bxy:BXY_27370. These are probably homologs, not this organism's own genes.

1. Digalactosyl-diacylglycerol galactohydrolase (rxn15469_c), EC 3.2.1.22
   2,3-Di-O-acyl-1-O-(6-O-alpha-D-galactosyl-beta-D-galactosyl)-D- glycerol + H2O ⇌ MGDG + alpha-D-Galactose  (cytosol)
   Genes: bxy:BXY_27370 or btho:Btheta7330_05148 or emg:BBD33_14140 or btho:Btheta7330_00053 or bth:BT_3592 or btho:Btheta7330_05150

2. Phosphatidylglycerol:Membrane-Derived-Oligosaccharide-D-Glucose Glycerophosphotransferase (rxn06850_c), EC 2.7.8.20
   Diglucosyl-diacylglycerol + Phosphatidylglycerol ⇌ Glycerophosphoglycoglycerolipid + 1,2-Diacyl-sn-glycerol  (cytosol)
   Genes: pcx:LPB68_13495 or bon:A361_28025

3. UDPglucose:1,2-diacylglycerol 3-D-glucosyltransferase (rxn06219_c), EC 2.4.1.157, 2.4.1.336
   1,2-Diacyl-sn-glycerol + UDP-glucose ⇌ Glcbeta1->3acyl2Gro + UDP  (cytosol)
   Genes: syc:syc0466_c or mpz:Marpi_0366 or sli:Slin_3861 or ark:D6B99_08330

4. ATP:1,2-diacylglycerol 3-phosphotransferase (rxn06139_c), EC 2.7.1.107
   ATP + 1,2-Diacyl-sn-glycerol ⇌ ADP + H+ + 1,2-diacyl-sn-glycerol 3-phosphate  (cytosol)
   Genes: btho:Btheta7330_03777 or btho:Btheta7330_02501